1496.32583.PATRIC.KEGGprot.bhi (csbl/cdifficile_diet_interactions): Glycerolipid metabolism
Organism: an organism or community that the file does not name
7 reactions and 13 genes.
The model file names no subsystems; reactions are grouped by the subsystem or pathway that their identifiers have in BiGG, VMH, KEGG or MetaCyc, so a group may be only a fragment of its pathway.
Identifiers like git:C6V83_02165 are KEGG genes, often of other species, which seem to stand in for this genome's matching genes.

1. Acyl-Coa:1,2-Diacyl-Sn-Glycerol O-Acyltransferase (rxn06145_c), EC 2.3.1.20
   Triglyceride + CoA ⇌ Acyl-CoA + 1,2-Diacyl-sn-glycerol  (cytosol)
   Genes: git:C6V83_02165

2. ATP:1,2-diacylglycerol 3-phosphotransferase (rxn06139_c), EC 2.7.1.107
   1,2-Diacyl-sn-glycerol + ATP ⇌ 1,2-diacyl-sn-glycerol 3-phosphate + ADP + H+  (cytosol)
   Genes: apr:Apre_0330 or cdf:CD630_24390 or pdc:CDIF630_02283

3. UDPglucose:1,2-diacylglycerol 3-D-glucosyltransferase (rxn06219_c), EC 2.4.1.157, 2.4.1.336
   UDP-glucose + 1,2-Diacyl-sn-glycerol ⇌ Glcbeta1->3acyl2Gro + UDP  (cytosol)
   Genes: cdf:CD630_00190 or tur:AT726_09390 or tnr:Thena_0183 or cdc:CD196_1208

4. Diglucosyl diacylglycerol synthase (rxn06671_c), EC 2.4.1.-, 2.4.1.315
   Glcbeta1->3acyl2Gro + UDP-glucose ⇌ Diglucosyl-diacylglycerol + UDP  (cytosol)
   Genes: cdf:CD630_00190 or tur:AT726_09390 or cdc:CD196_1208

5. Monoacylglycerol Acylhydrolase (rxn15667_c), EC 3.1.1.23, 3.1.1.79
   Glyceride + H2O ⇌ Carboxylic acid + H+ + Glycerol  (cytosol)
   Genes: pob:LPB03_09055 or sxy:BE24_01785

6. ATP:glycerol 3-phosphotransferase (rxn00615_c), EC 2.7.1.30
   Glycerol + ATP ⇌ Glycerol-3-phosphate + ADP + H+  (cytosol)
   Genes: cdc:CD196_1250 or cdc:CD196_0688

7. D-Glyceraldehyde:Nad+ Oxidoreductase (rxn32139_c), EC 1.2.1.3
   H2O + NAD + D-Glyceraldehyde → NADH + 2 H+ + Glycerate  (cytosol)
   Genes: cdc:CD196_2070